iAF1260 (Alef125/Biology): Lipopolysaccharide Biosynthesis / Recycling
Organism: an organism or community that the file does not name
68 reactions.
The model file names no subsystems; reactions are grouped by the subsystem or pathway that their identifiers have in BiGG, VMH, KEGG or MetaCyc, so a group may be only a fragment of its pathway.

1. Enterobacterial common antigen transferase (flippase, cytoplasm to periplasm) (ECAtpp)
   Undecaprenyl-diphospho N-acetylglucosamine-N-acetylmannosaminuronate-N-acetamido-4,6-dideoxy-D-galactose [cytosol] → Undecaprenyl-diphospho N-acetylglucosamine-N-acetylmannosaminuronate-N-acetamido-4,6-dideoxy-D-galactose [periplasm]

2. Enterobacterial common antigen polymerase (periplasm) (ECAP1pp)
   2 Undecaprenyl-diphospho N-acetylglucosamine-N-acetylmannosaminuronate-N-acetamido-4,6-dideoxy-D-galactose → (enterobacterial common antigen)x2 undecaprenyl-diphosphate + H+ + Undecaprenyl diphosphate  (periplasm)

3. Enterobacterial common antigen polymerase (periplasm) (ECAP2pp)
   (enterobacterial common antigen)x2 undecaprenyl-diphosphate + Undecaprenyl-diphospho N-acetylglucosamine-N-acetylmannosaminuronate-N-acetamido-4,6-dideoxy-D-galactose → (enterobacterial common antigen)x3 undecaprenyl-diphosphate + H+ + Undecaprenyl diphosphate  (periplasm)

4. Enterobacterial common antigen polymerase (periplasm) (ECAP3pp)
   (enterobacterial common antigen)x3 undecaprenyl-diphosphate + Undecaprenyl-diphospho N-acetylglucosamine-N-acetylmannosaminuronate-N-acetamido-4,6-dideoxy-D-galactose → (enterobacterial common antigen)x4 undecaprenyl-diphosphate + H+ + Undecaprenyl diphosphate  (periplasm)

5. Enterobacterial common antigen (x4) O-antigen ligase (periplasm) (ECA4OALpp)
   (enterobacterial common antigen)x4 undecaprenyl-diphosphate + Core oligosaccharide lipid A → Undecaprenyl diphosphate + (enterobacterial common antigen)x4 core oligosaccharide lipid A + H+  (periplasm)

6. Enterobacterial common antigen (x4) core oligosaccharide lipid A transport (periplasm to extracellular) (ECA4COLIPAtex)
   (enterobacterial common antigen)x4 core oligosaccharide lipid A [periplasm] → (enterobacterial common antigen)x4 core oligosaccharide lipid A [extracellular space]

7. 3-deoxy -D-manno-octulosonic -acid 8-phosphate synthase (KDOPS), EC 2.5.1.55
   D-Arabinose 5-phosphate + H2O + Phosphoenolpyruvate → 3-Deoxy-D-manno-octulosonate 8-phosphate + Phosphate  (cytosol)

8. 3-deoxy-manno-octulosonate-8-phosphatase (KDOPP), EC 3.1.3.45
   3-Deoxy-D-manno-octulosonate 8-phosphate + H2O → 3-Deoxy-D-manno-2-octulosonate + Phosphate  (cytosol)

9. 3-deoxy-manno-octulosonate cytidylyltransferase (KDOCT2), EC 2.7.7.38
   3-Deoxy-D-manno-2-octulosonate + CTP C9H12N3O14P3 → CMP-3-deoxy-D-manno-octulosonate + Diphosphate  (cytosol)

10. 3-deoxy-D-manno-octulosonic acid transferase (MOAT), EC 2.4.99.12
   2,3,2'3'-Tetrakis(beta-hydroxymyristoyl)-D-glucosaminyl-1,6-beta-D-glucosamine 1,4'-bisphosphate + CMP-3-deoxy-D-manno-octulosonate → KDO-lipid IV(A) + CMP C9H12N3O8P + H+  (cytosol)

11. 3-deoxy-D-manno-octulosonic acid transferase (MOAT2), EC 2.4.99.13
   CMP-3-deoxy-D-manno-octulosonate + KDO-lipid IV(A) → CMP C9H12N3O8P + H+ + KDO(2)-lipid IV(A)  (cytosol)

12. Endotoxin Synthesis (lauroyl transferase) (EDTXS1), EC 2.3.1.241
   KDO(2)-lipid IV(A) + Dodecanoyl-ACP (n-C12:0ACP) → KDO(2)-lipid IV(A) with laurate + ACP  (cytosol)

13. UDP-N-acetylglucosamine acyltransferase (UAGAAT_f), EC 2.3.1.129
   (R)-3-Hydroxytetradecanoyl-[acyl-carrier protein] + UDP-N-acetyl-D-glucosamine ⇌ UDP-3-O-(3-hydroxytetradecanoyl)-N-acetylglucosamine + ACP  (cytosol)

14. UDP-3-O-acetylglucosamine deacetylase (UHGADA), EC 3.5.1.108
   H2O + UDP-3-O-(3-hydroxytetradecanoyl)-N-acetylglucosamine → Acetate + UDP-3-O-(3-hydroxytetradecanoyl)-D-glucosamine  (cytosol)

15. UDP-3-O-(3-hydroxymyristoyl)glucosamine acyltransferase (U23GAAT), EC 2.3.1.191
   UDP-3-O-(3-hydroxytetradecanoyl)-D-glucosamine + (R)-3-Hydroxytetradecanoyl-[acyl-carrier protein] → ACP + H+ + UDP-2,3-bis(3-hydroxytetradecanoyl)glucosamine  (cytosol)

16. Lipid A disaccaride synthase (LPADSS), EC 2.4.1.182
   2,3-Bis(3-hydroxytetradecanoyl)-beta-D-glucosaminyl 1-phosphate + UDP-2,3-bis(3-hydroxytetradecanoyl)glucosamine → Lipid A Disaccharide + H+ + UDP C9H11N2O12P2  (cytosol)

17. Tetraacyldisaccharide 4'kinase (TDSK), EC 2.7.1.130
   ATP C10H12N5O13P3 + Lipid A Disaccharide → ADP C10H12N5O10P2 + H+ + 2,3,2'3'-Tetrakis(beta-hydroxymyristoyl)-D-glucosaminyl-1,6-beta-D-glucosamine 1,4'-bisphosphate  (cytosol)

18. UDP-sugar hydrolase (USHD), EC 3.6.1.54
   H2O + UDP-2,3-bis(3-hydroxytetradecanoyl)glucosamine → 2 H+ + 2,3-Bis(3-hydroxytetradecanoyl)-beta-D-glucosaminyl 1-phosphate + UMP C9H11N2O9P  (cytosol)

19. Endotoxin Synthesis (myristoyl transferase) (EDTXS2), EC 2.3.1.243
   KDO(2)-lipid IV(A) with laurate + Myristoyl-ACP (n-C14:0ACP) → KDO(2)-lipid (A) + ACP  (cytosol)

20. Heptosyltransferase I (LPS core synthesis) (HEPT1), EC 2.4
   adphep-LD + KDO(2)-lipid (A) → Heptosyl-kdo2-lipidA + ADP C10H12N5O10P2 + H+  (cytosol)

21. Heptosyltransferase II (LPS core synthesis) (HEPT2), EC 2
   adphep-LD + Heptosyl-kdo2-lipidA → ADP C10H12N5O10P2 + H+ + Heptosyl-heptosyl-kdo2-lipidA  (cytosol)

22. LPS heptose kinase I (LPS core synthesis) (HEPK1)
   Heptosyl-heptosyl-kdo2-lipidA + ATP C10H12N5O13P3 → Phospho-heptosyl-heptosyl-kdo2-lipidA + ADP C10H12N5O10P2 + H+  (cytosol)

23. Heptosyltransferase III (LPS core synthesis) (HEPT3)
   adphep-LD + Phospho-heptosyl-heptosyl-kdo2-lipidA → ADP C10H12N5O10P2 + H+ + Heptosyl-phospho-heptosyl-heptosyl-kdo2-lipidA  (cytosol)

24. LPS heptose kinase II (LPS core synthesis) (HEPK2)
   Heptosyl-phospho-heptosyl-heptosyl-kdo2-lipidA + ATP C10H12N5O13P3 → Phospho-heptosyl-phospho-heptosyl-heptosyl-kdo2-lipidA + ADP C10H12N5O10P2 + H+  (cytosol)

25. 3-deoxy-D-manno-octulosonic acid transferase III (LPS core biosynthesis) (MOAT3C)
   CMP-3-deoxy-D-manno-octulosonate + Phospho-heptosyl-phospho-heptosyl-heptosyl-kdo2-lipidA → Kdo-phospho-heptosyl-phospho-heptosyl-heptosyl-kdo2-lipidA + CMP C9H12N3O8P + H+  (cytosol)

26. Rhamnosyltransferase I (LPS core biosynthesis) (RHAT1)
   DTDP-L-rhamnose + Kdo-phospho-heptosyl-phospho-heptosyl-heptosyl-kdo2-lipidA → DTDP C10H13N2O11P2 + H+ + Inner core oligosaccharide lipid A (E coli)  (cytosol)

27. Glucosyltransferase I (LPS core synthesis) (GLCTR1)
   Inner core oligosaccharide lipid A (E coli) + UDPglucose → Glucosyl-inner core oligosaccharide lipid A + H+ + UDP C9H11N2O12P2  (cytosol)

28. Galactosyltransferase I (LPS core synthesis) (GALT1)
   Glucosyl-inner core oligosaccharide lipid A + UDPglucose → Galactosyl-glucosyl-inner core oligosaccharide lipid A + H+ + UDP C9H11N2O12P2  (cytosol)

29. Glucosyltransferase II (LPS core synthesis) (GLCTR2)
   Galactosyl-glucosyl-inner core oligosaccharide lipid A + UDPglucose → Glucosyl-galactosyl-glucosyl-inner core oligosaccharide lipid A + H+ + UDP C9H11N2O12P2  (cytosol)

30. Glucosyltransferase III (LPS core synthesis) (GLCTR3)
   Glucosyl-galactosyl-glucosyl-inner core oligosaccharide lipid A + UDPglucose → Glucosyl-glucosyl-galactosyl-glucosyl-inner core oligosaccharide lipid A + H+ + UDP C9H11N2O12P2  (cytosol)

31. Heptosyltransferase IV (LPS core synthesis) (HEPT4), EC 2.4.1.56
   adphep-LD + Glucosyl-glucosyl-galactosyl-glucosyl-inner core oligosaccharide lipid A → ADP C10H12N5O10P2 + Core oligosaccharide lipid A + H+  (cytosol)

32. Core oligosaccharide lipid A transport via ABC system (periplasm) (COLIPAabcpp)
   Core oligosaccharide lipid A [cytosol] + ATP C10H12N5O13P3 [cytosol] + H2O [cytosol] → Core oligosaccharide lipid A [periplasm] + ADP C10H12N5O10P2 [cytosol] + H+ [cytosol] + Phosphate [cytosol]

33. Core oligosaccharide lipid A transport via vector (periplasm to extracellular) (COLIPAtex)
   Core oligosaccharide lipid A [periplasm] → Core oligosaccharide lipid A [extracellular space]

34. Core oligosaccharide lipid A:hexadecanoate transferase (n-C16:0) (extracellular membrane) (LIPAHT2ex)
   Core oligosaccharide lipid A + H+ + Hexadecanoate (n-C16:0) → H2O + Hepta-acylated core oligosaccharide lipid A (E. coli)  (extracellular space)

35. LA4NTpp
   Undecaprenyl phosphate-4-amino-4-deoxy-L-arabinose + Core oligosaccharide lipid A → Undecaprenyl phosphate + 4-Amino-4-deoxy-L-arabinose modified core oligosaccharide lipid A  (periplasm)

36. Arabinose modified core oligosaccharide lipid A transport via vector (periplasm to extracellular) (ACOLIPAtex)
   4-Amino-4-deoxy-L-arabinose modified core oligosaccharide lipid A [periplasm] → 4-Amino-4-deoxy-L-arabinose modified core oligosaccharide lipid A [extracellular space]

37. Undecaprenyl phosphate transport (cytoplasm to periplasm) (UDCPPtppi)
   Undecaprenyl phosphate [periplasm] → Undecaprenyl phosphate [cytosol]

38. Undecaprenyl phosphate-L-Ara4FN transferase (UPLA4FNT)
   Undecaprenyl phosphate + Uridine 5''-diphospho-{beta}-4-deoxy-4-formamido-L-arabinose → Undecaprenyl phosphate-4-amino-4-formyl-L-arabinose + UDP C9H11N2O12P2  (cytosol)

39. Undecaprenyl phosphate-L-Ara4FN formylase (UPLA4FNF)
   Undecaprenyl phosphate-4-amino-4-formyl-L-arabinose + H2O → Formate + Undecaprenyl phosphate-4-amino-4-deoxy-L-arabinose  (cytosol)

40. Transport (cytoplasm to periplasm) (ULA4Ntppi)
   Undecaprenyl phosphate-4-amino-4-deoxy-L-arabinose [cytosol] → Undecaprenyl phosphate-4-amino-4-deoxy-L-arabinose [periplasm]

41. O16 anitgen (x4) ligase (periplasm) (O16A4Lpp)
   (O16 antigen)x4 undecaprenyl diphosphate + Core oligosaccharide lipid A → H+ + (O16 antigen)x4 core oligosaccharide lipid A + Undecaprenyl diphosphate  (periplasm)

42. O16 antigen (x4) core oligosaccharide lipid A transport (periplasm to extracellular) (O16A4COLIPAtex)
   (O16 antigen)x4 core oligosaccharide lipid A [periplasm] → (O16 antigen)x4 core oligosaccharide lipid A [extracellular space]

43. Lipid A transport via ABC system (periplasm) (LIPAabcpp)
   ATP C10H12N5O13P3 [cytosol] + H2O [cytosol] + KDO(2)-lipid (A) [cytosol] → KDO(2)-lipid (A) [periplasm] + ADP C10H12N5O10P2 [cytosol] + H+ [cytosol] + Phosphate [cytosol]

44. Lipid A transport via vector (periplasm to extracellular) (LIPAtex)
   KDO(2)-lipid (A) [periplasm] → KDO(2)-lipid (A) [extracellular space]

45. Lipid A:hexadecanoate transferase (n-C16:0) (extracellular membrane) (LIPAHTex)
   H+ + Hexadecanoate (n-C16:0) + KDO(2)-lipid (A) → H2O + Hepta-acylated KDO(2)-lipid (A)  (extracellular space)

46. Phosphoethanolamine transferase (c-C16:1) (PETNT161pp)
   KDO(2)-lipid (A) + Phosphatidylethanolamine (dihexadec-9enoyl, n-C16:1) → 1,2-Diacyl-sn-glycerol (dihexadec-9-enoyl, n-C16:1) + Phosphoethanolamine KDO(2)-lipid (A)  (periplasm)

47. Phosphoethanolamine lipid A transport via vector (periplasm to extracellular) (ENLIPAtex)
   Phosphoethanolamine KDO(2)-lipid (A) [periplasm] → Phosphoethanolamine KDO(2)-lipid (A) [extracellular space]

48. Phosphoethanolamine transferase (c-C16:1) (PETNT181pp)
   KDO(2)-lipid (A) + Phosphatidylethanolamine (dioctadec-11-enoyl, n-C18:1) → 1,2-Diacyl-sn-glycerol (dioctadec-11-enoyl, n-C18:1) + Phosphoethanolamine KDO(2)-lipid (A)  (periplasm)

49. Endotoxin Synthesis (palmitoleoyl ACP) (EDTXS3)
   Cis-hexadec-9-enoyl-[acyl-carrier protein] (n-C16:1) + KDO(2)-lipid IV(A) → KDO(2)-lipid IV(A) with palmitoleoyl + ACP  (cytosol)

50. Endotoxin Synthesis (myristoyl transferase) (EDTXS4)
   KDO(2)-lipid IV(A) with palmitoleoyl + Myristoyl-ACP (n-C14:0ACP) → Cold adapted KDO(2)-lipid (A) + ACP  (cytosol)

51. Lipid (cold) A transport via ABC system (periplasm) (LIPACabcpp)
   ATP C10H12N5O13P3 [cytosol] + H2O [cytosol] + Cold adapted KDO(2)-lipid (A) [cytosol] → ADP C10H12N5O10P2 [cytosol] + H+ [cytosol] + Cold adapted KDO(2)-lipid (A) [periplasm] + Phosphate [cytosol]

52. Cold lipid A transport via vector (periplasm to extracellular) (CLIPAtex)
   Cold adapted KDO(2)-lipid (A) [periplasm] → Cold adapted KDO(2)-lipid (A) [extracellular space]

53. Rhamanosyl-N-acetylglucosamyl-undecaprenyl diphosphate O-acetyltransferase (LPS O16 antigen biosynthesis) (O16AT)
   Rhamanosyl-N-acetylglucosamyl-undecaprenyl diphosphate + Acetyl-CoA → O-acetyl-rhamanosyl-N-acetylglucosamyl-undecaprenyl diphosphate + Coenzyme A  (cytosol)

54. Glucosyltransferase I (LPS O16 antigen biosynthesis) (O16GLCT1)
   O-acetyl-rhamanosyl-N-acetylglucosamyl-undecaprenyl diphosphate + UDPglucose → Glucosyl-O-acetyl-rhamanosyl-N-acetylglucosamyl-undecaprenyl diphosphate + H+ + UDP C9H11N2O12P2  (cytosol)

55. Galactofuranosyltransferase (LPS O16 antigen biosynthesis) (O16GALFT)
   Glucosyl-O-acetyl-rhamanosyl-N-acetylglucosamyl-undecaprenyl diphosphate + UDP-D-galacto-1,4-furanose → Galactofuranosyl-glucosyl-O-acetyl-rhamanosyl-N-acetylglucosamyl-undecaprenyl diphosphate + H+ + UDP C9H11N2O12P2  (cytosol)

56. Glucosyltransferase II (LPS O16 antigen biosynthesis) (O16GLCT2)
   Galactofuranosyl-glucosyl-O-acetyl-rhamanosyl-N-acetylglucosamyl-undecaprenyl diphosphate + UDPglucose → H+ + O16 antigen undecaprenyl diphosphate + UDP C9H11N2O12P2  (cytosol)

57. O16 antigen (flippase, cytoplasm to periplasm) (O16AUNDtpp)
   O16 antigen undecaprenyl diphosphate [cytosol] → O16 antigen undecaprenyl diphosphate [periplasm]

58. O16 antigen polymerase (periplasm) (O16AP1pp)
   2 O16 antigen undecaprenyl diphosphate → (O16 antigen)x2 undecaprenyl diphosphate + H+ + Undecaprenyl diphosphate  (periplasm)

59. O16 antigen polymerase (periplasm) (O16AP2pp)
   (O16 antigen)x2 undecaprenyl diphosphate + O16 antigen undecaprenyl diphosphate → (O16 antigen)x3 undecaprenyl diphosphate + H+ + Undecaprenyl diphosphate  (periplasm)

60. O16 antigen polymerase (periplasm) (O16AP3pp)
   (O16 antigen)x3 undecaprenyl diphosphate + O16 antigen undecaprenyl diphosphate → H+ + (O16 antigen)x4 undecaprenyl diphosphate + Undecaprenyl diphosphate  (periplasm)

61. Sedoheptulose 7-phosphate isomerase (S7PI), EC 5.3.1.28
   Sedoheptulose 7-phosphate → D-Glycero-D-manno-heptose 7-phosphate  (cytosol)

62. D-glycero-D-manno-heptose 7-phosphate kinase (GMHEPK)
   D-Glycero-D-manno-heptose 7-phosphate + ATP C10H12N5O13P3 → D-Glycero-D-manno-heptose 1,7-bisphosphate + ADP C10H12N5O10P2 + H+  (cytosol)

63. D-glycero-D-manno-heptose 1,7-bisphosphate phosphatase (GMHEPPA)
   D-Glycero-D-manno-heptose 1,7-bisphosphate + H2O → D-Glycero-D-manno-heptose 1-phosphate + Phosphate  (cytosol)

64. D-glycero-D-manno-hepose 1-phosphate adenyltransferase (GMHEPAT), EC 2.7.7.70
   D-Glycero-D-manno-heptose 1-phosphate + ATP C10H12N5O13P3 + H+ → adphep-DD + Diphosphate  (cytosol)

65. ADP-D-glycero-D-manno-heptose epimerase (AGMHE), EC 5.1.3.20
   adphep-DD → adphep-LD  (cytosol)

66. UDP-glucuronate C-4'' decarboxylase (UDPGDC), EC 1.1.1.305
   Nicotinamide adenine dinucleotide + UDP-D-glucuronate → UDP-4-keto-pyranose + CO2 + Nicotinamide adenine dinucleotide - reduced  (cytosol)

67. UDP-4''-ketopentose:UDP-4-amino-4-deoxy-L-arabinose aminotransferase (UDPKAAT_f), EC 2.6.1.87
   glu-L + UDP-4-keto-pyranose ⇌ Uridine 5''-diphospho-{beta}-4-deoxy-4-amino-L-arabinose + 2-Oxoglutarate  (cytosol)

68. UDP-L-Ara4N formyltransferase (ULA4NFT), EC 2.1.2.13
   10-Formyltetrahydrofolate + Uridine 5''-diphospho-{beta}-4-deoxy-4-amino-L-arabinose → Uridine 5''-diphospho-{beta}-4-deoxy-4-formamido-L-arabinose + H+ + 5,6,7,8-Tetrahydrofolate  (cytosol)